Ubiquinone and other terpenoid-quinone biosynthesis in Acetobacterium woodii (strain ATCC 29683 / DSM 1030 / JCM 2381 / KCTC 1655)
Subsystem of Path2Models BMID000000140582, a genome-scale metabolic model of Acetobacterium woodii (strain ATCC 29683 / DSM 1030 / JCM 2381 / KCTC 1655). It holds 9 reactions and 8 genes.
The model assigns no subsystems; reactions are grouped by the KEGG pathway of their KEGG reaction, so a group may be only a fragment of its pathway. Arrows are two-way because the pipeline did not curate directions.

- H2O + NADP(+) + 2-Polyprenyl-6-hydroxyphenol ⇌ H(+) + dioxygen + 2-Polyprenylphenol + NADPH in the intracellular. 2-polyprenylphenol,NADPH:oxygen oxidoreductase (6-hydroxylating), encoded by Awo_c22920.
- 3-(all-trans-octaprenyl)benzene-1,2-diol + H2O + NADP(+) ⇌ H(+) + 2-octaprenylphenol + dioxygen + NADPH in the intracellular. R04987 (EC 1.14.13.-), encoded by Awo_c22920.
- H(+) + Phylloquinone + S-adenosyl-L-homocysteine ⇌ S-adenosyl-L-methionine + demethylphylloquinone in the intracellular. R06859 (EC 2.1.1.163), encoded by Awo_c18420.
- H(+) + S-adenosyl-L-homocysteine + Menaquinone ⇌ S-adenosyl-L-methionine + 2-Demethylmenaquinone in the intracellular. S-adenosyl-L-methione:demethylmenaquinone methyltransferase (EC 2.1.1.163), encoded by Awo_c18420.
- S-adenosyl-L-homocysteine + 2-Polyprenyl-3-methyl-6-methoxy-1,4-benzoquinone ⇌ S-adenosyl-L-methionine + 2-Polyprenyl-6-methoxy-1,4-benzoquinone in the intracellular. R08774 (EC 2.1.1.201), encoded by Awo_c18420.
- H(+) + S-adenosyl-L-homocysteine + 2-Octaprenyl-3-methyl-6-methoxy-1,4-benzoquinone ⇌ S-adenosyl-L-methionine + 6-methoxy-2-octaprenyl-1,4-benzoquinone in the intracellular. methyltransferase (EC 2.1.1.163, 2.1.1.201), encoded by Awo_c18420.
- 2-oxoglutarate + L-tyrosine zwitterion ⇌ 3-(4-hydroxyphenyl)pyruvate + L-glutamate in the intracellular. L-tyrosine:2-oxoglutarate aminotransferase (EC 2.6.1.1, 2.6.1.5, 2.6.1.57, 2.6.1.9), encoded by Awo_c08010 or Awo_c22220 or Awo_c13670.
- chorismate(2-) ⇌ isochorismate(2-) in the intracellular. chorismate hydroxymutase (EC 5.4.4.2, 5.4.99.6), encoded by MetaCyc_GI4Q_2038_MONOMER.
- H(+) + 2-oxoglutarate + isochorismate(2-) ⇌ CO(2) + 2-succinyl-5-enolpyruvyl-6-hydroxy-3-cyclohexene-1-carboxylate in the intracellular. 2-succinyl-5-enolpyruvyl-6-hydroxy-3-cyclohexene-1-carboxylate synthase (EC 2.2.1.9), encoded by Awo_c13320 or MetaCyc_GI4Q_1330_MONOMER.

Genes: Awo_c13320, MetaCyc_GI4Q_1330_MONOMER, Awo_c22920, Awo_c18420, Awo_c08010, Awo_c22220, Awo_c13670, MetaCyc_GI4Q_2038_MONOMER